One subsystem of Path2Models BMID000000140295, a genome-scale metabolic model of Eubacterium rectale (strain ATCC 33656 / VPI 0990): 24 reactions and 12 genes.
The model assigns no subsystems; reactions are grouped by the KEGG pathway of their KEGG reaction, so a group may be only a fragment of its pathway. Arrows are two-way because the pipeline did not curate directions.

1. R03898, EC 4.2.1.35
   H2O + citraconate(2-) ⇌ D-erythro-3-methylmalate(2-)  (intracellular)
   Genes: EUBREC_1995 or EUBREC_1996

2. (2R,3S)-3-methylmalate:NAD+ oxidoreductase, EC 1.1.1.85, 1.1.1.n5
   NADH(2-) + CO(2) + 2-oxobutanoate ⇌ D-erythro-3-methylmalate(2-) + NAD(+)  (intracellular)
   Genes: EUBREC_1878

3. 3-Isopropylmalate:NAD+ oxidoreductase, EC 1.1.1.85
   H(+) + NADH(2-) + (2S)-2-isopropyl-3-oxosuccinate(2-) ⇌ NAD(+) + (2R,3S)-3-isopropylmalate(2-)  (intracellular)
   Genes: EUBREC_1878

4. 3-Isopropylmalate hydro-lyase, EC 4.2.1.33
   (2R,3S)-3-isopropylmalate(2-) ⇌ 2-isopropylmaleate(2-) + H2O  (intracellular)
   Genes: EUBREC_1995 or EUBREC_1996

5. 2-Isopropylmalate hydro-lyase, EC 4.2.1.33
   (2S)-2-isopropylmalate(2-) ⇌ 2-isopropylmaleate(2-) + H2O  (intracellular)
   Genes: EUBREC_1995 or EUBREC_1996

6. L-leucine:NAD+ oxidoreductase (deaminating), EC 1.4.1.9
   H(+) + NADH(2-) + NH4(+) + 4-methyl-2-oxopentanoate ⇌ L-leucine zwitterion + H2O + NAD(+)  (intracellular)
   Genes: EUBREC_2380

7. L-Leucine:2-oxoglutarate aminotransferase, EC 2.6.1.42, 2.6.1.6, 2.6.1.67
   4-methyl-2-oxopentanoate + L-glutamate ⇌ L-leucine zwitterion + 2-oxoglutarate  (intracellular)
   Genes: EUBREC_2380

8. L-Valine:2-oxoglutarate aminotransferase, EC 2.6.1.42, 2.6.1.6
   3-methyl-2-oxobutanoate + L-glutamate ⇌ L-valine zwitterion + 2-oxoglutarate  (intracellular)
   Genes: EUBREC_2380 or EUBREC_1366

9. L-Isoleucine:2-oxoglutarate aminotransferase, EC 2.6.1.42, 2.6.1.67
   2-oxoglutarate + L-isoleucine zwitterion ⇌ (S)-3-methyl-2-oxovalerate + L-glutamate  (intracellular)
   Genes: EUBREC_2380

10. (R)-2,3-Dihydroxy-3-methylpentanoate hydro-lyase, EC 4.2.1.9
   H2O + (S)-3-methyl-2-oxovalerate ⇌ (2R,3R)-2,3-dihydroxy-3-methylpentanoate  (intracellular)
   Genes: EUBREC_1877

11. (R)-2,3-Dihydroxy-3-methylpentanoate:NADP+ oxidoreductase (isomerizing), EC 1.1.1.86
   H(+) + (R)-3-hydroxy-3-methyl-2-oxopentanoate + NADPH ⇌ (2R,3R)-2,3-dihydroxy-3-methylpentanoate + NADP(+)  (intracellular)
   Genes: EUBREC_2000

12. (R)-2,3-Dihydroxy-3-methylbutanoate:NADP+ oxidoreductase (isomerizing), EC 1.1.1.86
   H(+) + 3-hydroxy-3-methyl-2-oxobutanoate + NADPH ⇌ NADP(+) + 2,3-dihydroxy-3-methylbutanoate  (intracellular)
   Genes: EUBREC_2000

13. 2,3-Dihydroxy-3-methylbutanoate hydro-lyase, EC 4.2.1.9
   2,3-dihydroxy-3-methylbutanoate ⇌ H2O + 3-methyl-2-oxobutanoate  (intracellular)
   Genes: EUBREC_1877

14. acetyl-CoA:3-methyl-2-oxobutanoate C-acetyltransferase (thioester-hydrolysing, carboxymethyl-forming), EC 2.3.3.13, 4.1.3.12
   H2O + acetyl-CoA(4-) + 3-methyl-2-oxobutanoate ⇌ H(+) + CoA + (2S)-2-isopropylmalate(2-)  (intracellular)
   Genes: EUBREC_2332

15. L-Valine:pyruvate aminotransferase, EC 2.6.1.66
   3-methyl-2-oxobutanoate + L-alanine zwitterion ⇌ L-valine zwitterion + pyruvate  (intracellular)
   Genes: EUBREC_1366 or EUBREC_2380

16. pyruvate:2-oxobutanoate acetaldehydetransferase (decarboxylating), EC 2.2.1.6, 4.1.3.18
   H(+) + 2-oxobutanoate + pyruvate ⇌ (S)-2-hydroxy-2-ethyl-3-oxobutanoate + CO(2)  (intracellular)
   Genes: EUBREC_1250 or EUBREC_1876 or EUBREC_2001

17. (S)-2-Aceto-2-hydroxybutanoate:NADP+ oxidoreductase (isomerizing), EC 1.1.1.86, 5.4.99.3
   (S)-2-hydroxy-2-ethyl-3-oxobutanoate ⇌ (R)-3-hydroxy-3-methyl-2-oxopentanoate  (intracellular)
   Genes: EUBREC_2000

18. pyruvate:pyruvate acetaldehydetransferase (decarboxylating), EC 2.2.1.6, 4.1.3.18
   H(+) + 2 pyruvate ⇌ CO(2) + 2-acetyllactate  (intracellular)
   Genes: EUBREC_1250 or EUBREC_1876 or EUBREC_2001

19. 2-Acetolactate methylmutase, EC 1.1.1.86, 5.4.99.3
   3-hydroxy-3-methyl-2-oxobutanoate ⇌ 2-acetyllactate  (intracellular)
   Genes: EUBREC_2000

20. R01652, EC 1.1.1.85
   H(+) + (2S)-2-isopropyl-3-oxosuccinate(2-) ⇌ CO(2) + 4-methyl-2-oxopentanoate  (intracellular)
   Genes: EUBREC_1878

21. L-Valine:NAD+ oxidoreductase(deaminating), EC 1.4.1.23, 1.4.1.9
   H(+) + NADH(2-) + NH4(+) + 3-methyl-2-oxobutanoate ⇌ L-valine zwitterion + H2O + NAD(+)  (intracellular)
   Genes: EUBREC_1366 or EUBREC_2380

22. L-Isoleucine:NAD+ oxidoreductase(deaminating), EC 1.4.1.9
   H2O + L-isoleucine zwitterion + NAD(+) ⇌ H(+) + NADH(2-) + NH4(+) + (S)-3-methyl-2-oxovalerate  (intracellular)
   Genes: EUBREC_2380

23. L-threonine ammonia-lyase (2-oxobutanoate-forming), EC 4.3.1.19
   NH4(+) + 2-oxobutanoate ⇌ L-threonine zwitterion  (intracellular)
   Genes: EUBREC_1503

24. (R)-2-Methylmalate hydro-lyase, EC 4.2.1.35
   H2O + citraconate(2-) ⇌ D-citramalate(2-)  (intracellular)
   Genes: EUBREC_1995 or EUBREC_1996

Subsystem: Valine, leucine and isoleucine biosynthesis